# De Novo Triacylglycerol Biosynthesis TG(a-21:0/13:0/i-20:0) (SMP0103096, PW104136)

Organism: Mus musculus
Category: Metabolic

## Summary
A triglyceride (TG, triacylglycerol, TAG, or triacylglyceride) is an ester derived from glycerol and three fatty acids. Triglycerides are the main constituents of body fat in humans and other animals, as well as vegetable fat. They are also present in the blood to enable the bidirectional transference of adipose fat and blood glucose from the liver, and are a major component of human skin oils (Wikipedia). De novo biosynthesis of triglycerides is also known as the phosphatidic acid pathway, and it is mainly associated with the liver and adipose tissue. All membrane-localized enzymes are coloured dark green in the image. First, dihydroxyacetone phosphate (or glycerone phosphate) from glycolysis is used by the cytosolic enzyme glycerol-3-phosphate dehydrogenase [NAD(+)] to synthesize sn-glycerol 3-phosphate. Second, the mitochondrial outer membrane enzyme glycerol-3-phosphate acyltransferase esterifies an acyl-group to the sn-1 position of sn-glycerol 3-phosphate to form 1-acyl-sn-glycerol 3-phosphate (lysophosphatidic acid or LPA). The next three steps are localized to the endoplasmic reticulum membrane. The enzyme 1-acyl-sn-glycerol-3-phosphate acyltransferase converts LPA into phosphatidic acid (1,2-diacyl-sn-glycerol 3-phosphate) by esterifying an acyl-group to the sn-2 position of the glycerol backbone. Next, magnesium-dependent phosphatidate phosphatase catalyzes the conversion of phosphatidic acid into diacylglycerol. Last, the enzyme diacylglycerol O-acyltransferase synthesizes triacylglycerol from diacylglycerol and a fatty acyl-CoA.

## Proteins
Diacylglycerol O-acyltransferase 1 (Dgat1, Q9Z2A7); Glycerol-3-phosphate acyltransferase 1, mitochondrial (Gpam, Q61586); Phosphatidate phosphatase LPIN1 (Lpin1, Q91ZP3); 1-acyl-sn-glycerol-3-phosphate acyltransferase beta (Agpat2, Q8K3K7); Glycerol-3-phosphate dehydrogenase [NAD(+)], cytoplasmic (Gpd1, P13707)

## Metabolites
Anteisoheneicosanoyl-CoA; Coenzyme A; DG(a-21:0/13:0/0:0); Dihydroxyacetone phosphate; Glycerol 3-phosphate; Hydrogen Ion; Isoeicosanoyl-CoA; LPA(a-21:0/0:0); NAD; NADH; PA(a-21:0/13:0); Phosphate; TG(a-21:0/13:0/i-20:0); Tridecanoyl-CoA; Water

## Reactions and transport
1. NADH + Dihydroxyacetone phosphate + Hydrogen Ion => NAD + Glycerol 3-phosphate; catalysed by Glycerol-3-phosphate dehydrogenase [NAD(+)], cytoplasmic (Gpd1)
2. Anteisoheneicosanoyl-CoA + Glycerol 3-phosphate => Coenzyme A + LPA(a-21:0/0:0); catalysed by Glycerol-3-phosphate acyltransferase 1, mitochondrial (Gpam)
3. Transport: LPA(a-21:0/0:0) [Mitochondrial Outer Membrane] => LPA(a-21:0/0:0) [Endoplasmic Reticulum Membrane]
4. Tridecanoyl-CoA + LPA(a-21:0/0:0) => Coenzyme A + PA(a-21:0/13:0); catalysed by 1-acyl-sn-glycerol-3-phosphate acyltransferase beta (Agpat2)
5. PA(a-21:0/13:0) + Water => DG(a-21:0/13:0/0:0) + Phosphate; catalysed by Phosphatidate phosphatase LPIN1 (Lpin1)
6. DG(a-21:0/13:0/0:0) + Isoeicosanoyl-CoA => Coenzyme A + TG(a-21:0/13:0/i-20:0); catalysed by Diacylglycerol O-acyltransferase 1 (Dgat1)

## Linked pathways
Glycolysis via Dihydroxyacetone phosphate